rhtoGEM (SysBioChalmers/workshops): Reactions with no subsystem (part 1 of 9)
Organism: Rhodotorula toruloides
1602 reactions and 323 genes.

reaction | equation | compartment | EC | gene rule | PMID
r_0006: 1,6-beta-glucan synthase | UDP-D-glucose [cytoplasm] => (1->6)-beta-D-glucan [cell envelope] + H+ [cytoplasm] + UDP [cytoplasm] | several | - | RHTO_00515 or RHTO_07323 | -
r_4048: carbohydrate pseudoreaction | 1.07835 (1->3)-beta-D-glucan [cell envelope] + 0.360191 (1->6)-beta-D-glucan [cell envelope] + 0.430215 glycogen [cytoplasm] + 1.02422 mannan [cytoplasm] + 0.173251 trehalose [cytoplasm] => carbohydrate [cytoplasm] | several | - | - | -
r_4041: biomass pseudoreaction | 129.7 ATP + 129.7 H2O + lipid + 0.00099 riboflavin + 0.02 sulphate + 1e-06 heme a + protein + carbohydrate + RNA + DNA => 129.7 ADP + biomass + 129.7 H+ + 129.7 phosphate | cytoplasm | - | - | -
r_0043: 3-hexaprenyl-4,5-dihydroxybenzoate hydroxylase | 3-hexaprenyl-4-hydroxybenzoic acid + 0.5 oxygen => 3-hexaprenyl-4,5-dihydroxybenzoic acid | cytoplasm | - | RHTO_03202 or RHTO_04491 | -
r_1100: 3-hexaprenyl-4,5-dihydroxybenzoate transport | 3-hexaprenyl-4,5-dihydroxybenzoic acid [cytoplasm] <=> 3-hexaprenyl-4,5-dihydroxybenzoic acid [mitochondrion] | several | - | - | -
r_0067: 4-aminobenzoate synthase | 4-amino-4-deoxychorismate => 4-aminobenzoate + H+ + pyruvate | cytoplasm | 4.1.3.38 | RHTO_04877 | -
r_1605: 4-aminobenzoate transport | 4-aminobenzoate [cytoplasm] <=> 4-aminobenzoate [extracellular] | several | - | - | -
r_1606: 4-aminobenzoate transport | 4-aminobenzoate [cytoplasm] <=> 4-aminobenzoate [mitochondrion] | several | - | - | -
r_1138: D-lactate/pyruvate antiport | (R)-lactate [cytoplasm] + pyruvate [mitochondrion] <=> (R)-lactate [mitochondrion] + pyruvate [cytoplasm] | several | - | - | -
r_1254: pyruvate transport | H+ [extracellular] + pyruvate [extracellular] <=> H+ [cytoplasm] + pyruvate [cytoplasm] | several | - | RHTO_06945 | -
r_2034: pyruvate transport | H+ [cytoplasm] + pyruvate [cytoplasm] => H+ [mitochondrion] + pyruvate [mitochondrion] | several | - | RHTO_02579 and RHTO_00085 | -
r_4184: 4-hydroxy-4-methyl-2-oxoglutarate pyruvate-lyase (pyruvate-forming) | 4-hydroxy-4-methyl-2-oxoglutarate <=> 2 pyruvate | cytoplasm | 4.1.3.17, 4.1.1.3 | RHTO_03212 | -
r_4226: L-Alanine:2-oxoglutarate aminotransferase | 2-oxoglutarate + L-alanine <=> L-glutamate + pyruvate | cytoplasm | 2.6.1.2 | RHTO_04103 | -
r_0026: 2-keto-4-methylthiobutyrate transamination | 4-methylthio-2-oxobutanoate + L-glutamate => 2-oxoglutarate + L-methionine | cytoplasm | - | RHTO_05760 or RHTO_08045 | -
r_1029: taurine dioxygenase | 2-oxoglutarate + oxygen + taurine => aminoacetaldehyde + carbon dioxide + H+ + succinate + sulphite | cytoplasm | 1.14.11.- | RHTO_01986 or RHTO_03416 or RHTO_06905 | -
r_0455: soluble fumarate reductase | FADH2 + fumarate <=> FAD + succinate | cytoplasm | 1.3.1.6 | RHTO_01560 | -
r_1264: succinate transport | phosphate [mitochondrion] + succinate [cytoplasm] => phosphate [cytoplasm] + succinate [mitochondrion] | several | - | RHTO_03015 or RHTO_06493 | -
r_0454: fumarate reductase | FADH2 + fumarate <=> FAD + succinate | mitochondrion | 1.3.1.6 | RHTO_05714 | -
r_1265: succinate-fumarate transport | fumarate [mitochondrion] + succinate [cytoplasm] => fumarate [cytoplasm] + succinate [mitochondrion] | several | - | RHTO_05007 | -
r_1796: formate transport | fumarate [extracellular] <=> fumarate [cytoplasm] | several | - | - | -
r_2057: succinate transport | succinate [extracellular] <=> succinate [cytoplasm] | several | - | - | -
r_4274: O-Succinyl-L-homoserine succinate-lyase (deaminating; 2-oxobutanoate-forming) | H2O + O-succinyl-L-homoserine <=> 2-oxobutanoate + ammonium + H+ + succinate | cytoplasm | 2.5.1.48 | RHTO_00815 | -
r_1585: 2-oxobutanoate transporter | 2-oxobutanoate [cytoplasm] <=> 2-oxobutanoate [mitochondrion] | several | - | - | -
r_1267: sulfite transport | sulphite [cytoplasm] => sulphite [extracellular] | several | - | RHTO_07681 | -
r_1099: 2-oxoadipate and 2-oxoglutarate transport | 2-oxoadipic acid [mitochondrion] + 2-oxoglutarate [cytoplasm] <=> 2-oxoadipic acid [cytoplasm] + 2-oxoglutarate [mitochondrion] | several | - | RHTO_03731 | -
r_1112: AKG transporter, mitochonrial | 2-oxoglutarate [cytoplasm] + citrate [mitochondrion] <=> 2-oxoglutarate [mitochondrion] + citrate [cytoplasm] | several | - | RHTO_05609 or RHTO_08140 | -
r_2132: oxoglutarate/malate exchange | (S)-malate [cytoplasm] + 2-oxoglutarate [mitochondrion] => (S)-malate [mitochondrion] + 2-oxoglutarate [cytoplasm] | several | - | RHTO_03731 | -
r_1587: 2-oxoglutarate transport | 2-oxoglutarate [cytoplasm] <=> 2-oxoglutarate [nucleus] | several | - | - | -
r_1588: 2-oxoglutarate transport | 2-oxoglutarate [extracellular] <=> 2-oxoglutarate [cytoplasm] | several | - | - | -
r_1647: AKG transporter, peroxisome | 2-oxoglutarate [cytoplasm] <=> 2-oxoglutarate [peroxisome] | several | - | - | -
r_1652: alpha-ketoglutarate/malate transporter | (S)-malate [extracellular] + 2-oxoglutarate [cytoplasm] <=> (S)-malate [cytoplasm] + 2-oxoglutarate [extracellular] | several | - | - | -
r_1226: malate transport | (S)-malate [cytoplasm] + phosphate [mitochondrion] => (S)-malate [mitochondrion] + phosphate [cytoplasm] | several | - | RHTO_03015 or RHTO_06493 | -
r_1689: citrate/malate antiport | (S)-malate [cytoplasm] + citrate [peroxisome] <=> (S)-malate [peroxisome] + citrate [cytoplasm] | several | - | - | -
r_1930: malate/oxaloacetate shuttle | (S)-malate [peroxisome] + oxaloacetate [cytoplasm] <=> (S)-malate [cytoplasm] + oxaloacetate [peroxisome] | several | - | - | -
r_1901: L-malate transport | (S)-malate [extracellular] <=> (S)-malate [cytoplasm] | several | - | - | -
r_1686: citrate transport | citrate [extracellular] <=> citrate [cytoplasm] | several | - | - | -
r_1688: citrate/isocitrate antiport | citrate [cytoplasm] + isocitrate [peroxisome] <=> citrate [peroxisome] + isocitrate [cytoplasm] | several | - | - | -
r_4260: Deaminated glutathione amidase (dGSH amidase) (EC 3.5.1.-) (Nitrilase homolog 1) | H2O + N-(4-oxoglutarate)-L-cysteinylglycine <=> 2-oxoglutarate + L-cysteinylglycine | cytoplasm | 3.5.1.- | RHTO_04812 | -
r_4336: Monoamide of a dicarboxylic acid amidohydrolase | H2O + 2-Oxoglutaramate <=> 2-oxoglutarate + ammonium | cytoplasm | 3.5.1.3 | RHTO_07050 | -
r_4214: L-cysteinylglycine dipeptidase | H2O + L-cysteinylglycine <=> L-cysteine + L-glycine | cytoplasm | 3.4.13.- | RHTO_06921 | -
r_1192: L-cystine transport | H+ [extracellular] + L-cysteine [extracellular] <=> H+ [cytoplasm] + L-cysteine [cytoplasm] | several | - | RHTO_00393 or RHTO_00398 or RHTO_01079 or RHTO_01344 or RHTO_01346 or RHTO_02350 or RHTO_07341 or RHTO_07825 or RHTO_07915 | -
r_1173: glycine transport | H+ [extracellular] + L-glycine [extracellular] <=> H+ [cytoplasm] + L-glycine [cytoplasm] | several | - | RHTO_00393 or RHTO_00398 or RHTO_01079 or RHTO_01344 or RHTO_01346 or RHTO_02350 or RHTO_03793 or RHTO_07341 or RHTO_07825 or RHTO_07915 | -
r_1811: glycine transport | L-glycine [cytoplasm] <=> L-glycine [mitochondrion] | several | - | - | -
r_4215: Cys-Gly metallodipeptidase DUG1 (EC 3.4.13.-) (Deficient in utilization of glutathione protein 1) (GSH degradosomal complex subunit DUG1) | H2O + R-S-Cysteinylglycine <=> L-glycine + S-Substituted L-cysteine | cytoplasm | 3.4.13.- | RHTO_06921 | -
r_4218: D-aminoacyl-tRNA deacylase (DTD) (EC 3.1.1.96) (D-tyrosyl-tRNA(Tyr) deacylase) (Gly-tRNA(Ala) deacylase) (EC 3.1.1.-) | H2O + Glycyl-tRNA(Ala) <=> L-glycine + tRNA(Ala) | cytoplasm | 3.1.1.-, 3.1.1.96 | RHTO_05018 | -
r_4252: Thiamine thiazole synthase (Thiazole biosynthetic enzyme) | L-glycine + NAD + Sulfur donor <=> 3 H2O + nicotinamide + ADP-5-ethyl-4-methylthiazole-2-carboxylate | cytoplasm | - | RHTO_05679 | -
r_0782: nicotinamide N-methyltransferase | nicotinamide + S-adenosyl-L-methionine => 1-methylnicotinamide + S-adenosyl-L-homocysteine | cytoplasm | 2.1.1.- | RHTO_06308 | -
r_2042: S-adenosyl-L-homocysteine transport | S-adenosyl-L-homocysteine [cytoplasm] <=> S-adenosyl-L-homocysteine [mitochondrion] | several | - | - | -
r_3548: S-adenosyl-L-homocysteine transport, cytoplasm-ER membrane | S-adenosyl-L-homocysteine [cytoplasm] <=> S-adenosyl-L-homocysteine [endoplasmic reticulum membrane] | several | - | - | -
r_4233: S-Adenosyl-L-methionine:protein-C-terminal-S-farnesyl-L-cysteine O-methyltransferase | S-adenosyl-L-methionine + Protein C-terminal S-farnesyl-L-cysteine <=> S-adenosyl-L-homocysteine + Protein C-terminal S-farnesyl-L-cysteine methyl ester | cytoplasm | 2.1.1.100 | RHTO_04658 | -
r_4312: S-adenosyl-L-methionine:carnosine N-methyltransferase | S-adenosyl-L-methionine + carnosine <=> H+ + S-adenosyl-L-homocysteine + anserine | cytoplasm | 2.1.1.22 | RHTO_05909 | -
r_1966: nicotinamide diffusion | nicotinamide [cytoplasm] <=> nicotinamide [nucleus] | several | - | - | -
r_4261: Deaminated glutathione amidase (dGSH amidase) (EC 3.5.1.-) (Nitrilase homolog 1) | H2O + N-(4-oxoglutarate)-L-cysteinylglycine <=> 2-oxoglutarate + L-cysteinylglycine | mitochondrion | 3.5.1.- | RHTO_04812 | -
r_1214: L-methionine transport | H+ [extracellular] + L-methionine [extracellular] <=> H+ [cytoplasm] + L-methionine [cytoplasm] | several | - | RHTO_00393 or RHTO_00398 or RHTO_01079 or RHTO_01344 or RHTO_01346 or RHTO_02350 or RHTO_07341 or RHTO_07825 or RHTO_07915 | -
r_4186: L-methionine:thioredoxin-disulfide S-oxidoreductase | H2O + L-methionine + TRX1 disulphide <=> TRX1 + L-methionine (S)-S-oxide | cytoplasm | 1.8.4.11 | RHTO_00199 | -
r_0550: hydrogen peroxide reductase (thioredoxin) | hydrogen peroxide + TRX1 => 2 H2O + TRX1 disulphide | cytoplasm | 1.11.1.15 | RHTO_05117 and RHTO_03771 | -
r_1991: oxidized thioredoxin transport | TRX1 disulphide [cytoplasm] <=> TRX1 disulphide [peroxisome] | several | - | - | -
r_4202: L-methionine:oxidized-thioredoxin S-oxidoreductase | H2O + L-methionine + TRX1 disulphide <=> TRX1 + L-Methionine S-oxide | cytoplasm | 1.8.4.14 | RHTO_03089 | -
r_0970: ribonucleoside-triphosphate reductase (ATP) | ATP + TRX1 => dATP + H2O + TRX1 disulphide | cytoplasm | - | RHTO_03771 | -
r_4266: Inosine triphosphate pyrophosphatase (ITPase) (Inosine triphosphatase) (EC 3.6.1.9) (Hydroxylaminopurine sensitivity protein 1) (Non-canonical purine NTP pyrophosphatase) (Non-standard purine NTP pyrophosphatase) (Nucleoside-triphosphate diphosphatase) (Nucleoside-triphosphate pyrophosphatase) (NTPase) | dATP + H2O => dAMP + diphosphate + H+ | cytoplasm | 3.6.1.9 | RHTO_07202 | -
r_1729: deoxyadenylate kinase | ATP + dAMP <=> ADP + dADP | cytoplasm | - | RHTO_04701 | -
r_1720: dADP transport | dADP [cytoplasm] <=> dADP [nucleus] | several | - | - | -
r_4050: DNA pseudoreaction | 0.0023 dAMP + 0.0037 dCMP + 0.0037 dGMP + 0.0023 dTMP => DNA | cytoplasm | - | - | -
r_0971: ribonucleoside-triphosphate reductase (CTP) | CTP + TRX1 => dCTP + H2O + TRX1 disulphide | cytoplasm | - | RHTO_03771 | -
r_0972: ribonucleoside-triphosphate reductase (GTP) | GTP + TRX1 => dGTP + H2O + TRX1 disulphide | cytoplasm | - | RHTO_03771 | -
r_4267: 2'-Deoxyguanosine 5'-triphosphate diphosphohydrolase | dGTP + H2O => dGMP + diphosphate + H+ | cytoplasm | 3.6.1.19, 3.6.1.9 | RHTO_07202 | -
r_0973: ribonucleoside-triphosphate reductase (UTP) | UTP + TRX1 => dUTP + H2O + TRX1 disulphide | cytoplasm | - | RHTO_03771 | -
r_2037: reduced thioredoxin transport | TRX1 [cytoplasm] <=> TRX1 [peroxisome] | several | - | - | -
r_1118: aspartate-glutamate transporter | L-aspartate [mitochondrion] + L-glutamate [cytoplasm] => L-aspartate [cytoplasm] + L-glutamate [mitochondrion] | several | - | RHTO_03731 or RHTO_04513 | -
r_1190: L-aspartate transport | H+ [extracellular] + L-aspartate [extracellular] <=> H+ [cytoplasm] + L-aspartate [cytoplasm] | several | - | RHTO_00393 or RHTO_00398 or RHTO_01079 or RHTO_01344 or RHTO_01346 or RHTO_02350 or RHTO_07341 or RHTO_07825 or RHTO_07915 | -
r_1659: aspartate-glutamate transporter | L-aspartate [cytoplasm] + L-glutamate [peroxisome] <=> L-aspartate [peroxisome] + L-glutamate [cytoplasm] | several | - | - | -
r_1194: L-glutamate transport | L-glutamate [cytoplasm] => L-glutamate [mitochondrion] | several | - | RHTO_03731 or RHTO_04513 | -
r_1196: L-glutamate transport | H+ [extracellular] + L-glutamate [extracellular] <=> H+ [cytoplasm] + L-glutamate [cytoplasm] | several | - | RHTO_00393 or RHTO_00398 or RHTO_01079 or RHTO_01344 or RHTO_01346 or RHTO_02350 or RHTO_07341 or RHTO_07825 or RHTO_07915 | -
r_1890: L-glutamate transport | L-glutamate [cytoplasm] <=> L-glutamate [nucleus] | several | - | - | -
r_4211: D-ribose 5-phosphate,D-glyceraldehyde 3-phosphate pyridoxal 5-phosphate-lyase (glutamine-hydrolyzing) | glyceraldehyde 3-phosphate + L-glutamine + aldehydo-D-ribose 5-phosphate <=> H+ + 3 H2O + L-glutamate + phosphate + pyridoxal 5'-phosphate | cytoplasm | 4.3.3.6, 3.5.1.2 | RHTO_04320 | -
r_4212: D-ribulose 5-phosphate,D-glyceraldehyde 3-phosphate pyridoxal 5-phosphate-lyase | D-ribulose 5-phosphate + glyceraldehyde 3-phosphate + L-glutamine <=> H+ + 3 H2O + L-glutamate + phosphate + pyridoxal 5'-phosphate | cytoplasm | 3.5.1.2, 4.3.3.6 | RHTO_04321 | -
r_0073: 4PP-IP5 depyrophosphorylation to IP6 | 4-diphospho-1D-myo-inositol pentakisphosphate + H2O <=> 2 H+ + myo-inositol hexakisphosphate + phosphate | cytoplasm | 2.7.4.21, 2.7.4.24, 3.6.1.52, 3.6.1.60 | RHTO_06799 | -
r_0092: 6PP-IP5 depyrophosphorylation to IP6 | 6-diphospho-1D-myo-inositol pentakisphosphate + H2O <=> 2 H+ + myo-inositol hexakisphosphate + phosphate | cytoplasm | 2.7.4.21, 2.7.4.24, 3.6.1.52, 3.6.1.60 | RHTO_06799 | -
r_1849: inositol hexakisphosphate transport | myo-inositol hexakisphosphate [cytoplasm] <=> myo-inositol hexakisphosphate [nucleus] | several | - | - | -
r_0087: 5-methylthioribose-1-phosphate isomerase | S-methyl-5-thio-alpha-D-ribose 1-phosphate <=> S-methyl-5-thio-D-ribulose 1-phosphate | cytoplasm | - | RHTO_04459 | -
r_0086: 5-methylthio-5-deoxy-D-ribulose 1-phosphate dehydratase | S-methyl-5-thio-D-ribulose 1-phosphate => 5-(methylsulfanyl)-2,3-dioxopentyl phosphate + H2O | cytoplasm | - | RHTO_00134 | -
r_0088: 5PP-IP5 pyrophosphorylation to 4,5-PP2-IP4 | 5-diphospho-1D-myo-inositol pentakisphosphate + 2 H+ + phosphate <=> 4,5-bis(diphospho)-1D-myo-inositol tetrakisphosphate + H2O | cytoplasm | 2.7.4.21, 2.7.4.24 | RHTO_06799 | -
r_0089: 5PP-IP5 pyrophosphorylation to 5,6-PP2-IP4 | 5-diphospho-1D-myo-inositol pentakisphosphate + 2 H+ + phosphate <=> 5,6-bis(diphospho)-1D-myo-inositol tetrakisphosphate + H2O | cytoplasm | 2.7.4.21, 2.7.4.24 | RHTO_06799 | -
r_0357: diphosphoinositol-1,3,4,6-tetrakisphosphate diphosphohydrolase | 5,6-bis(diphospho)-1D-myo-inositol tetrakisphosphate + 3 H2O => 6 H+ + myo-inositol 1,3,4,5,6-pentakisphosphate + 3 phosphate | cytoplasm | 3.6.1.52, 3.6.1.60 | RHTO_02997 | -
r_1560: 1D-myo-inositol 1,3,4,5,6-pentakisphosphate diffusion | myo-inositol 1,3,4,5,6-pentakisphosphate [cytoplasm] <=> myo-inositol 1,3,4,5,6-pentakisphosphate [nucleus] | several | - | - | -
r_0348: dihydroneopterin monophosphate dephosphorylase | 7,8-dihydroneopterin 3'-phosphate + H2O => 7,8-dihydroneopterin + phosphate | cytoplasm | 3.6.-.- | RHTO_08050 | -
r_1738: dhnpt transport | 7,8-dihydroneopterin [cytoplasm] <=> 7,8-dihydroneopterin [mitochondrion] | several | - | - | -
r_0369: ethyl acetate-hydrolyzing esterase | ethyl acetate + H2O => acetate + ethanol + H+ | cytoplasm | 3.1.-.- | RHTO_02861 | -
r_1106: acetate transport | acetate [cytoplasm] <=> acetate [extracellular] | several | - | RHTO_03266 or RHTO_07127 | -
r_1635: acetate transport | acetate [cytoplasm] <=> acetate [nucleus] | several | - | - | -
r_1762: ethanol transport | ethanol [cytoplasm] <=> ethanol [extracellular] | several | - | - | -
r_1763: ethanol transport, mitochondrial | ethanol [cytoplasm] <=> ethanol [mitochondrion] | several | - | - | -
r_0484: glutathione peroxidase, mitochondria | 2 glutathione + hydrogen peroxide <=> glutathione disulfide + 2 H2O | mitochondrion | - | RHTO_04201 | -
r_0530: heme O monooxygenase | heme o + NADH + oxygen => H2O + heme a + NAD | mitochondrion | 1.18.1.6 | (RHTO_04491 and RHTO_03202) or RHTO_06903 | -
r_4040: heme a transport | heme a [mitochondrion] <=> heme a [cytoplasm] | several | - | - | -
r_0551: hydrogen peroxide reductase (thioredoxin) | hydrogen peroxide + TRX1 => 2 H2O + TRX1 disulphide | mitochondrion | 1.11.1.15 | RHTO_06930 and RHTO_05321 | -
r_0656: isoamyl acetate-hydrolyzing esterase | H2O + isoamyl acetate => acetate + H+ + isoamylol | cytoplasm | 3.1.-.- | RHTO_02861 | -
r_1863: isoamyl alcohol transport | isoamylol [cytoplasm] <=> isoamylol [extracellular] | several | - | - | -
r_1864: isoamyl alcohol transport | isoamylol [cytoplasm] <=> isoamylol [mitochondrion] | several | - | - | -
r_0657: isobutyl acetate-hydrolyzing esterase | H2O + isobutyl acetate => acetate + H+ + isobutanol | cytoplasm | 3.1.-.- | RHTO_02861 | -
r_1868: isobutyl alcohol transport | isobutanol [cytoplasm] <=> isobutanol [extracellular] | several | - | - | -
r_1869: isobutyl alcohol transport | isobutanol [cytoplasm] <=> isobutanol [mitochondrion] | several | - | - | -
r_0680: L-asparaginase | H2O + L-asparagine => ammonium + L-aspartate | extracellular | 3.5.1.1 | RHTO_01855 or RHTO_07901 | -
r_0696: lactaldehyde dehydrogenase | (S)-lactaldehyde + H2O + NAD => (S)-lactate + 2 H+ + NADH | cytoplasm | - | RHTO_03406 | -
r_1206: L-lactate transport | (S)-lactate [cytoplasm] <=> (S)-lactate [mitochondrion] | several | - | RHTO_06945 | -
r_0703: leukotriene A4 hydrolase | H2O + leukotriene A4 <=> (5S,6S)-di-HETE | cytoplasm | 3.3.2.6 | RHTO_07641 | -
r_0704: leukotriene A4 hydrolase | H2O + leukotriene A4 <=> (5S,6S)-di-HETE | nucleus | 3.3.2.6 | RHTO_07641 | -
r_0705: leukotriene A4 hydrolase | H2O + leukotriene A4 <=> Delta(6)-trans,Delta(8)-cis-leukotriene B4 | cytoplasm | 3.3.2.6 | RHTO_07641 | -
r_0706: leukotriene A4 hydrolase | H2O + leukotriene A4 <=> Delta(6)-trans,Delta(8)-cis-leukotriene B4 | nucleus | 3.3.2.6 | RHTO_07641 | -
r_0707: leukotriene A4 hydrolase | H2O + leukotriene A4 <=> leukotriene B4 | cytoplasm | 3.3.2.6 | RHTO_07641 | -
r_0708: leukotriene A4 hydrolase | H2O + leukotriene A4 <=> leukotriene B4 | nucleus | 3.3.2.6 | RHTO_07641 | -
r_0770: NADH dehydrogenase, cytosolic/mitochondrial | H+ [cytoplasm] + NADH [cytoplasm] + ubiquinone-6 [mitochondrion] => NAD [cytoplasm] + ubiquinol-6 [mitochondrion] | several | 1.6.5.9 | RHTO_00388 or RHTO_07075 | -
r_0773: NADH:ubiquinone oxidoreductase | H+ + NADH + ubiquinone-6 => NAD + ubiquinol-6 | mitochondrion | 1.6.5.9 | RHTO_00388 or RHTO_07075 | -
r_0791: nucleoside diphosphatase | H2O + UDP => H+ + phosphate + UMP | Golgi | 3.6.1.42 | RHTO_03994 | -
r_0810: nucleoside-diphosphatase (GDP), Golgi | GDP + H2O => GMP + H+ + phosphate | Golgi | 3.6.1.42 | RHTO_03994 | -
r_1165: GDP-mannose antiport | GDP-alpha-D-mannose [cytoplasm] + GMP [Golgi] => GDP-alpha-D-mannose [Golgi] + GMP [cytoplasm] | several | - | RHTO_04948 | -
r_1803: GDP-alpha-D-mannose transport | GDP-alpha-D-mannose [cytoplasm] <=> GDP-alpha-D-mannose [Golgi] | several | - | - | -
r_1619: 5'-nucleotidase (GMP) | GMP + H2O => guanosine + phosphate | cytoplasm | - | RHTO_07849 | -
r_1822: guanosine transport | guanosine [cytoplasm] => guanosine [mitochondrion] | several | - | - | -
r_4049: RNA pseudoreaction | 0.0342 AMP + 0.0613 CMP + 0.0523 GMP + 0.0324 UMP => RNA | cytoplasm | - | - | -
r_1028: taurcholate via ABC system | ATP [cytoplasm] + H2O [cytoplasm] + taurocholic acid [cytoplasm] => ADP [cytoplasm] + H+ [cytoplasm] + phosphate [cytoplasm] + taurocholic acid [vacuole] | several | - | RHTO_03557 or RHTO_05437 | -
r_1096: (R)-mevalonate transport | (R)-mevalonate [extracellular] <=> (R)-mevalonate [cytoplasm] | several | - | - | -
r_1097: (R,R)-butanediol transport | (R,R)-2,3-butanediol [cytoplasm] <=> (R,R)-2,3-butanediol [extracellular] | several | - | - | -
r_1101: 4-aminobutyrate transport | gamma-aminobutyrate [extracellular] + H+ [extracellular] => gamma-aminobutyrate [cytoplasm] + H+ [cytoplasm] | several | - | RHTO_00393 or RHTO_00398 or RHTO_01344 or RHTO_01346 or RHTO_03793 or RHTO_07341 or RHTO_07915 | -
r_1608: 4-aminobutyrate transport | gamma-aminobutyrate [cytoplasm] <=> gamma-aminobutyrate [mitochondrion] | several | - | - | -
r_4292: 4-Aminobutyraldehyde:NAD+ oxidoreductase | 4-aminobutanal + H2O + NADP(+) <=> gamma-aminobutyrate + 2 H+ + NADPH | cytoplasm | 1.2.1.3 | RHTO0S_21e01882g or RHTO_05680 | -
r_1102: 5-aminolevulinate transport | 5-aminolevulinate [extracellular] + H+ [extracellular] => 5-aminolevulinate [cytoplasm] + H+ [cytoplasm] | several | - | RHTO_05452 | -
r_1622: 5-aminolevulinate transport | 5-aminolevulinate [cytoplasm] <=> 5-aminolevulinate [mitochondrion] | several | - | - | -
r_1103: 5-formyltetrahydrofolic acid transport | 5-formyltetrahydrofolic acid [extracellular] <=> 5-formyltetrahydrofolic acid [cytoplasm] | several | - | - | -
r_1624: 5-formyltetrahydrofolate:10-formyltetrahydrofolate isomerase | 5-formyltetrahydrofolic acid + ATP + H2O => 10-formyl-THF + ADP + H+ + phosphate | cytoplasm | - | RHTO_04964 | -
r_1104: 8-Amino-7-oxononanoate transport | 8-amino-7-oxononanoate [extracellular] + H+ [extracellular] <=> 8-amino-7-oxononanoate [cytoplasm] + H+ [cytoplasm] | several | - | RHTO_05288 | -
r_1107: acetic ester transport | ethyl acetate [cytoplasm] => ethyl acetate [extracellular] | several | - | - | -
r_1108: adenine transport | adenine [extracellular] + H+ [extracellular] => adenine [cytoplasm] + H+ [cytoplasm] | several | - | RHTO_07997 | -
r_1640: adenine transport | adenine [cytoplasm] <=> adenine [mitochondrion] | several | - | - | -
r_1109: adenosine transport | adenosine [extracellular] + H+ [extracellular] => adenosine [cytoplasm] + H+ [cytoplasm] | several | - | RHTO_06628 | -
r_1110: ADP/ATP transporter | ADP [cytoplasm] + ATP [mitochondrion] <=> ADP [mitochondrion] + ATP [cytoplasm] | several | - | RHTO_05106 | -
r_1111: ADP/ATP transporter | ADP [peroxisome] + ATP [cytoplasm] + H+ [peroxisome] => ADP [cytoplasm] + ATP [peroxisome] + H+ [cytoplasm] | several | - | RHTO_01206 | -
r_1113: allantoate uniport | allantoate [extracellular] => allantoate [cytoplasm] | several | - | RHTO_02354 or RHTO_02355 or RHTO_06764 | -
r_1114: allantoin uniport | allantoin [extracellular] => allantoin [cytoplasm] | several | - | RHTO_01705 | -
r_1115: ammonia transport | ammonium [extracellular] <=> ammonium [cytoplasm] | several | - | RHTO_01680 or RHTO_01846 | -
r_1116: AMP/ATP transporter | AMP [peroxisome] + ATP [cytoplasm] + H+ [peroxisome] => AMP [cytoplasm] + ATP [peroxisome] + H+ [cytoplasm] | several | - | RHTO_01206 | -
r_1119: biotin uptake | biotin [extracellular] + H+ [extracellular] => biotin [cytoplasm] + H+ [cytoplasm] | several | - | RHTO_04753 | -
r_1129: coenzyme A transport | coenzyme A [cytoplasm] => coenzyme A [mitochondrion] | several | - | RHTO_00448 | -
r_1130: CTP transport | CMP [mitochondrion] + CTP [cytoplasm] + H+ [cytoplasm] => CMP [cytoplasm] + CTP [mitochondrion] + H+ [mitochondrion] | several | - | RHTO_04787 | -
r_3960: CTP transport, mitochondrion-mitochondrial membrane | CTP [mitochondrion] <=> CTP [mitochondrial membrane] | several | - | - | -
r_2444: CDP-diacylglycerol synthase (1-16:0, 2-18:1), mitochondrial membrane | CTP + H+ + phosphatidate (1-16:0, 2-18:1) <=> diphosphate + CDP-diacylglycerol (1-16:0, 2-18:1) | mitochondrial membrane | - | RHTO_01718 | -
r_2540: phosphatidylglycerolphosphate synthase (1-16:0, 2-18:1), mitochondrial membrane | CDP-diacylglycerol (1-16:0, 2-18:1) + glycerol 3-phosphate => H+ + CMP + 3-(3-sn-phosphatidyl)-sn-glycerol 1-phosphate (1-16:0, 2-18:1) | mitochondrial membrane | - | RHTO_04998 | -
r_2546: PGP phosphatase (1-16:0, 2-18:1), mitochondrial membrane | 3-(3-sn-phosphatidyl)-sn-glycerol 1-phosphate (1-16:0, 2-18:1) + H2O => phosphate + phosphatidylglycerol (1-16:0, 2-18:1) | mitochondrial membrane | - | RHTO_07538 | -
r_2576: CL synthase (1-16:0, 2-18:1, 3-16:0, 4-18:1), mitochondrial membrane | CDP-diacylglycerol (1-16:0, 2-18:1) + phosphatidylglycerol (1-16:0, 2-18:1) => H+ + CMP + cardiolipin (1-16:0, 2-18:1, 3-16:0, 4-18:1) | mitochondrial membrane | - | RHTO_02172 | -
r_2600: CL (1-16:0, 2-18:1, 3-16:0, 4-18:1) phospholipase (1-position), mitochondrial membrane | H2O + cardiolipin (1-16:0, 2-18:1, 3-16:0, 4-18:1) => H+ + palmitate + monolysocardiolipin (2-18:1, 3-16:0, 4-18:1) | mitochondrial membrane | - | - | -
r_3678: palmitate transport, mitochondrial membrane-cytoplasm | palmitate [mitochondrial membrane] <=> palmitate [cytoplasm] | several | - | - | -
r_1774: fatty acid transport | palmitate [cytoplasm] <=> palmitate [peroxisome] | several | - | - | -
t_0235: fatty-acid--CoA ligase (palmitate), peroxisome | ATP + coenzyme A + palmitate => AMP + diphosphate + palmitoyl-CoA | peroxisome | - | RHTO_04941 or RHTO_04957 | -
r_1835: hexadecanoate (n-C16:0) transport | palmitate [extracellular] <=> palmitate [cytoplasm] | several | - | - | -
r_3510: palmitate transport, cytoplasm-ER membrane | palmitate [cytoplasm] <=> palmitate [endoplasmic reticulum membrane] | several | - | - | -
t_0225: fatty-acid--CoA ligase (palmitate), endoplasmic reticulum membrane | coenzyme A + ATP + palmitate => palmitoyl-CoA + AMP + diphosphate | endoplasmic reticulum membrane | - | RHTO_00058 or RHTO_04350 | -
r_3517: palmitoyl-CoA transport, cytoplasm-ER membrane | palmitoyl-CoA [cytoplasm] <=> palmitoyl-CoA [endoplasmic reticulum membrane] | several | - | - | -
t_0181: diacylglycerol acyltransferase (1-16:0, 2-18:1, 3-16:0), endoplasmic reticulum membrane | palmitoyl-CoA + diglyceride (1-16:0, 2-18:1) => coenzyme A + triglyceride (1-16:0, 2-18:1, 3-16:0) | endoplasmic reticulum membrane | - | RHTO_00726 or RHTO_01962 | -
r_3701: TAG (1-16:0, 2-18:1, 3-16:0) transport, ER membrane-lipid particle | triglyceride (1-16:0, 2-18:1, 3-16:0) [endoplasmic reticulum membrane] <=> triglyceride (1-16:0, 2-18:1, 3-16:0) [lipid particle] | several | - | - | -
r_3280: TAG lipase (1-16:0, 2-18:1, 3-16:0), lipid particle | triglyceride (1-16:0, 2-18:1, 3-16:0) + H2O => H+ + palmitate + diglyceride (1-16:0, 2-18:1) | lipid particle | - | RHTO_00361 | -
r_3571: hexadecanoate (n-C16:0) transport, cytoplasm-lipid particle | palmitate [cytoplasm] <=> palmitate [lipid particle] | several | - | - | -
t_0230: fatty-acid--CoA ligase (palmitate), lipid particle | coenzyme A + ATP + palmitate => diphosphate + AMP + palmitoyl-CoA | lipid particle | - | RHTO_00058 or RHTO_04350 | -
r_2316: glycerol-3-phosphate acyltransferase (16:0), lipid particle | glycerol 3-phosphate + palmitoyl-CoA => coenzyme A + 1-acyl-sn-glycerol 3-phosphate (16:0) | lipid particle | - | RHTO_04314 | -
r_2340: 1-acyl-sn-glycerol-3-phosphate acyltransferase (1-16:0, 2-18:1), lipid particle | oleoyl-CoA + 1-acyl-sn-glycerol 3-phosphate (16:0) => coenzyme A + phosphatidate (1-16:0, 2-18:1) | lipid particle | - | RHTO_05332 or RHTO_06718 | -
t_0718: phosphatidate (1-16:0, 2-18:1) transport, ER membrane-lipid particle | phosphatidate (1-16:0, 2-18:1) [endoplasmic reticulum membrane] <=> phosphatidate (1-16:0, 2-18:1) [lipid particle] | several | - | - | -
t_0090: 1-acyl-sn-glycerol-3-phosphate acyltransferase (1-16:0, 2-18:2), lipid particle | linoleoyl-CoA + 1-acyl-sn-glycerol 3-phosphate (16:0) => phosphatidate (1-16:0, 2-18:2) + coenzyme A | lipid particle | - | RHTO_05332 or RHTO_06718 | -
t_0719: phosphatidate (1-16:0, 2-18:2) transport, ER membrane-lipid particle | phosphatidate (1-16:0, 2-18:2) [endoplasmic reticulum membrane] <=> phosphatidate (1-16:0, 2-18:2) [lipid particle] | several | - | - | -
t_0091: 1-acyl-sn-glycerol-3-phosphate acyltransferase (1-16:0, 2-18:3), lipid particle | linolenoyl-CoA + 1-acyl-sn-glycerol 3-phosphate (16:0) => phosphatidate (1-16:0, 2-18:3) + coenzyme A | lipid particle | - | RHTO_05332 or RHTO_06718 | -
t_0720: phosphatidate (1-16:0, 2-18:3) transport, ER membrane-lipid particle | phosphatidate (1-16:0, 2-18:3) [endoplasmic reticulum membrane] <=> phosphatidate (1-16:0, 2-18:3) [lipid particle] | several | - | - | -
r_2320: dihydroxyacetone phosphate acyltransferase (16:0), lipid particle | dihydroxyacetone phosphate + palmitoyl-CoA => coenzyme A + acylglycerone phosphate (16:0) | lipid particle | - | RHTO_04314 | -
r_2328: acyl dhap reductase (16:0), lipid particle | H+ + acylglycerone phosphate (16:0) + NADPH => 1-acyl-sn-glycerol 3-phosphate (16:0) + NADP(+) | lipid particle | - | RHTO_03193 | -
r_3584: NADP(+) transport, cytoplasm-lipid particle | NADP(+) [cytoplasm] <=> NADP(+) [lipid particle] | several | - | - | -
r_2401: diacylglycerol acyltransferase (1-16:0, 2-18:1, 3-16:0), lipid particle | palmitoyl-CoA + diglyceride (1-16:0, 2-18:1) => coenzyme A + triglyceride (1-16:0, 2-18:1, 3-16:0) | lipid particle | - | RHTO_01962 | -
r_2405: diacylglycerol acyltransferase (1-18:0, 2-18:1, 3-16:0), lipid particle | palmitoyl-CoA + diglyceride (1-18:0, 2-18:1) => coenzyme A + triglyceride (1-18:0, 2-18:1, 3-16:0) | lipid particle | - | RHTO_01962 | -
r_3288: TAG lipase (1-18:0, 2-18:1, 3-16:0), lipid particle | triglyceride (1-18:0, 2-18:1, 3-16:0) + H2O => H+ + palmitate + diglyceride (1-18:0, 2-18:1) | lipid particle | - | RHTO_00361 | -
r_2421: diacylglycerol acyltransferase (1-18:0, 2-18:1, 3-18:0), lipid particle | stearoyl-CoA + diglyceride (1-18:0, 2-18:1) => coenzyme A + triglyceride (1-18:0, 2-18:1, 3-18:0) | lipid particle | - | RHTO_01962 | -
r_3290: TAG lipase (1-18:0, 2-18:1, 3-18:0), lipid particle | triglyceride (1-18:0, 2-18:1, 3-18:0) + H2O => H+ + stearate + diglyceride (1-18:0, 2-18:1) | lipid particle | - | RHTO_00361 | -
r_3573: octadecanoate (n-C18:0) transport, cytoplasm-lipid particle | stearate [cytoplasm] <=> stearate [lipid particle] | several | - | - | -
t_0231: fatty-acid--CoA ligase (stearate), lipid particle | coenzyme A + ATP + stearate => diphosphate + AMP + stearoyl-CoA | lipid particle | - | RHTO_00058 or RHTO_04350 | -
r_2318: glycerol-3-phosphate acyltransferase (18:0), lipid particle | glycerol 3-phosphate + stearoyl-CoA => coenzyme A + 1-acyl-sn-glycerol 3-phosphate (18:0) | lipid particle | - | RHTO_04314 | -
r_2342: 1-acyl-sn-glycerol-3-phosphate acyltransferase (1-18:0, 2-18:1), lipid particle | oleoyl-CoA + 1-acyl-sn-glycerol 3-phosphate (18:0) => coenzyme A + phosphatidate (1-18:0, 2-18:1) | lipid particle | - | RHTO_05332 or RHTO_06718 | -
t_0721: phosphatidate (1-18:0, 2-18:1) transport, ER membrane-lipid particle | phosphatidate (1-18:0, 2-18:1) [endoplasmic reticulum membrane] <=> phosphatidate (1-18:0, 2-18:1) [lipid particle] | several | - | - | -
t_0093: 1-acyl-sn-glycerol-3-phosphate acyltransferase (1-18:0, 2-18:2), lipid particle | linoleoyl-CoA + 1-acyl-sn-glycerol 3-phosphate (18:0) => phosphatidate (1-18:0, 2-18:2) + coenzyme A | lipid particle | - | RHTO_05332 or RHTO_06718 | -
t_0722: phosphatidate (1-18:0, 2-18:2) transport, ER membrane-lipid particle | phosphatidate (1-18:0, 2-18:2) [endoplasmic reticulum membrane] <=> phosphatidate (1-18:0, 2-18:2) [lipid particle] | several | - | - | -
t_0094: 1-acyl-sn-glycerol-3-phosphate acyltransferase (1-18:0, 2-18:3), lipid particle | linolenoyl-CoA + 1-acyl-sn-glycerol 3-phosphate (18:0) => phosphatidate (1-18:0, 2-18:3) + coenzyme A | lipid particle | - | RHTO_05332 or RHTO_06718 | -
t_0723: phosphatidate (1-18:0, 2-18:3) transport, ER membrane-lipid particle | phosphatidate (1-18:0, 2-18:3) [endoplasmic reticulum membrane] <=> phosphatidate (1-18:0, 2-18:3) [lipid particle] | several | - | - | -
r_2322: dihydroxyacetone phosphate acyltransferase (18:0), lipid particle | dihydroxyacetone phosphate + stearoyl-CoA => coenzyme A + acylglycerone phosphate (18:0) | lipid particle | - | RHTO_04314 | -
r_2330: acyl dhap reductase (18:0), lipid particle | H+ + acylglycerone phosphate (18:0) + NADPH => 1-acyl-sn-glycerol 3-phosphate (18:0) + NADP(+) | lipid particle | - | RHTO_03193 | -
r_2417: diacylglycerol acyltransferase (1-16:0, 2-18:1, 3-18:0), lipid particle | stearoyl-CoA + diglyceride (1-16:0, 2-18:1) => coenzyme A + triglyceride (1-16:0, 2-18:1, 3-18:0) | lipid particle | - | RHTO_01962 | -
r_3282: TAG lipase (1-16:0, 2-18:1, 3-18:0), lipid particle | triglyceride (1-16:0, 2-18:1, 3-18:0) + H2O => H+ + stearate + diglyceride (1-16:0, 2-18:1) | lipid particle | - | RHTO_00361 | -
r_2425: diacylglycerol acyltransferase (1-16:0, 2-18:1, 3-18:1), lipid particle | oleoyl-CoA + diglyceride (1-16:0, 2-18:1) => coenzyme A + triglyceride (1-16:0, 2-18:1, 3-18:1) | lipid particle | - | RHTO_01962 | -
r_3283: TAG lipase (1-16:0, 2-18:1, 3-18:1), lipid particle | triglyceride (1-16:0, 2-18:1, 3-18:1) + H2O => H+ + oleate + diglyceride (1-16:0, 2-18:1) | lipid particle | - | RHTO_00361 | -
r_3574: octadecenoate (n-C18:1) transport, cytoplasm-lipid particle | oleate [cytoplasm] <=> oleate [lipid particle] | several | - | - | -
t_0232: fatty-acid--CoA ligase (oleate), lipid particle | coenzyme A + ATP + oleate => diphosphate + AMP + oleoyl-CoA | lipid particle | - | RHTO_00058 or RHTO_04350 | -
r_2429: diacylglycerol acyltransferase (1-18:0, 2-18:1, 3-18:1), lipid particle | oleoyl-CoA + diglyceride (1-18:0, 2-18:1) => coenzyme A + triglyceride (1-18:0, 2-18:1, 3-18:1) | lipid particle | - | RHTO_01962 | -
r_3291: TAG lipase (1-18:0, 2-18:1, 3-18:1), lipid particle | triglyceride (1-18:0, 2-18:1, 3-18:1) + H2O => H+ + oleate + diglyceride (1-18:0, 2-18:1) | lipid particle | - | RHTO_00361 | -
r_3302: DAG lipase (1-18:0, 2-18:1), lipid particle | diglyceride (1-18:0, 2-18:1) + H2O => H+ + oleate + 1-monoglyceride (18:0) | lipid particle | - | RHTO_00361 | -
t_0275: MAG lipase (1-18:0:0), lipid particle | H2O + 1-monoglyceride (18:0) => H+ + palmitate + glycerol | lipid particle | - | RHTO_03511 | -
r_3597: glycerol transport, lipid particle-cytoplasm | glycerol [lipid particle] <=> glycerol [cytoplasm] | several | - | - | -
r_1172: glycerol transport via channel | glycerol [cytoplasm] => glycerol [extracellular] | several | - | RHTO_03090 | -
r_1171: glycerol transport | glycerol [extracellular] + H+ [extracellular] => glycerol [cytoplasm] + H+ [cytoplasm] | several | - | RHTO_03685 or RHTO_03825 | -
t_0571: 1-monoglyceride (18:0) transport, ER membrane-lipid particle | 1-monoglyceride (18:0) [endoplasmic reticulum membrane] <=> 1-monoglyceride (18:0) [lipid particle] | several | - | - | -
t_0661: diglyceride (1-18:0, 2-18:1) transport, ER membrane-lipid particle | diglyceride (1-18:0, 2-18:1) [endoplasmic reticulum membrane] <=> diglyceride (1-18:0, 2-18:1) [lipid particle] | several | - | - | -
r_3712: TAG (1-18:0, 2-18:1, 3-18:1) transport, ER membrane-lipid particle | triglyceride (1-18:0, 2-18:1, 3-18:1) [endoplasmic reticulum membrane] <=> triglyceride (1-18:0, 2-18:1, 3-18:1) [lipid particle] | several | - | - | -
r_3312: lysoPE (1-16:0) oleoyl-CoA acyltransferase, lipid particle | oleoyl-CoA + 1-acylglycerophosphoethanolamine (16:0) => coenzyme A + phosphatidylethanolamine (1-16:0, 2-18:1) | lipid particle | - | RHTO_07037 | -
r_3328: PE phospholipase A2 (1-16:0, 2-18:1), lipid particle | H2O + phosphatidylethanolamine (1-16:0, 2-18:1) => H+ + oleate + 1-acylglycerophosphoethanolamine (16:0) | lipid particle | - | RHTO_07034 | -
r_3751: 1-acylglycerophosphoethanolamine (16:0) transport, ER membrane-lipid particle | 1-acylglycerophosphoethanolamine (16:0) [endoplasmic reticulum membrane] <=> 1-acylglycerophosphoethanolamine (16:0) [lipid particle] | several | - | - | -
t_0263: lysoPE (1-16:0) linoleoyl-CoA acyltransferase, lipid particle | linoleoyl-CoA + 1-acylglycerophosphoethanolamine (16:0) => phosphatidylethanolamine (1-16:0, 2-18:2) + coenzyme A | lipid particle | - | RHTO_07037 | -
t_0373: PE phospholipase A2 (1-16:0, 2-18:2), lipid particle | phosphatidylethanolamine (1-16:0, 2-18:2) + H2O => linoleate + H+ + 1-acylglycerophosphoethanolamine (16:0) | lipid particle | - | RHTO_07034 | -
t_0233: fatty-acid--CoA ligase (linoleate), lipid particle | linoleate + coenzyme A + ATP => linoleoyl-CoA + diphosphate + AMP | lipid particle | - | RHTO_00058 or RHTO_04350 | -
t_0266: lysoPE (1-18:0) linoleoyl-CoA acyltransferase, lipid particle | linoleoyl-CoA + 1-acylglycerophosphoethanolamine (18:0) => phosphatidylethanolamine (1-18:0, 2-18:2) + coenzyme A | lipid particle | - | RHTO_07037 | -
t_0376: PE phospholipase A2 (1-18:0, 2-18:2), lipid particle | phosphatidylethanolamine (1-18:0, 2-18:2) + H2O => linoleate + H+ + 1-acylglycerophosphoethanolamine (18:0) | lipid particle | - | RHTO_07034 | -
r_3314: lysoPE (1-18:0) oleoyl-CoA acyltransferase, lipid particle | oleoyl-CoA + 1-acylglycerophosphoethanolamine (18:0) => coenzyme A + phosphatidylethanolamine (1-18:0, 2-18:1) | lipid particle | - | RHTO_07037 | -